Terpenoid backbone biosynthesis in an organism or community that the file does not name
Subsystem of SRR9220458.asm1 (Gibbons-Lab/2021_microbiome_course_data), a genome-scale metabolic model of an organism or community that the file does not name. It holds 6 reactions and 3 genes.
The model file names no subsystems; reactions are grouped by the subsystem or pathway that their identifiers have in BiGG, VMH, KEGG or MetaCyc, so a group may be only a fragment of its pathway.

- 2-C-methyl-D-erythritol 2,4-cyclodiphosphate + Reduced ferredoxin + H+ ⇌ Oxidized ferredoxin + 1-hydroxy-2-methyl-2-(E)-butenyl 4-diphosphate + H2O in the cytosol. MECDPDH4E, encoded by k141_213_19.
- 1-hydroxy-2-methyl-2-(E)-butenyl 4-diphosphate + H+ + NADPH → Dimethylallyl diphosphate + H2O + NADP+ in the cytosol. 1-hydroxy-2-methyl-2-(E)-butenyl 4-diphosphate reductase (dmpp) (EC 1.17.1.2), encoded by k141_565_70.
- 1-hydroxy-2-methyl-2-(E)-butenyl 4-diphosphate + H+ + NADPH → H2O + Isopentenyl diphosphate + NADP+ in the cytosol. 1-hydroxy-2-methyl-2-(E)-butenyl 4-diphosphate reductase (ipdp) (EC 1.17.1.2), encoded by k141_565_70.
- Geranylgeranyl diphosphate + Isopentenyl diphosphate → All trans Pentaprenyl diphosphate + Diphosphate in the cytosol. Geranylgeranyltranstransferase (EC 2.5.1.81), encoded by k141_79_111.
- Isopentenyl diphosphate + All trans Pentaprenyl diphosphate → All trans Hexaprenyl diphosphate + Diphosphate in the cytosol. Trans pentaprenyltranstransferase (EC 2.5.1.-), no gene assigned.
- 2-C-methyl-D-erythritol 2,4-cyclodiphosphate + NADPH → 1-hydroxy-2-methyl-2-(E)-butenyl 4-diphosphate + H2O + NADP+ in the cytosol. 2C-methyl-D-erythritol 2,4 cyclodiphosphate dehydratase, encoded by k141_213_19.